Terpenoid backbone biosynthesis in Methanosarcina acetivorans (strain ATCC 35395 / DSM 2834 / JCM 12185 / C2A)
Subsystem of Path2Models BMID000000141989, a genome-scale metabolic model of Methanosarcina acetivorans (strain ATCC 35395 / DSM 2834 / JCM 12185 / C2A). It holds 13 reactions and 30 genes.
The model assigns no subsystems; reactions are grouped by the KEGG pathway of their KEGG reaction, so a group may be only a fragment of its pathway. Arrows are two-way because the pipeline did not curate directions.

1. acetyl-CoA:acetoacetyl-CoA C-acetyltransferase (thioester-hydrolysing, carboxymethyl-forming), EC 2.3.3.10, 4.1.3.5
   H(+) + CoA + (3S)-3-hydroxy-3-methylglutaryl-CoA(5-) <=> acetoacetyl-CoA(4-) + H2O + acetyl-CoA(4-)  (intracellular)
   Genes: MA_RS21095

2. Acetyl-CoA:acetyl-CoA C-acetyltransferase, EC 2.3.1.16, 2.3.1.9
   CoA + acetoacetyl-CoA(4-) <=> 2 acetyl-CoA(4-)  (intracellular)
   Genes: MA_RS21100

3. ATP:(R)-mevalonate 5-phosphotransferase, EC 2.7.1.36
   H(+) + (R)-5-phosphonatomevalonate(3-) + ADP <=> ATP + (R)-mevalonate  (intracellular)
   Genes: MA_RS03165 or MetaCyc_GI2O_609_MONOMER

4. (R)-Mevalonate:NADP+ oxidoreductase (CoA acylating), EC 1.1.1.34
   2 H(+) + (3S)-3-hydroxy-3-methylglutaryl-CoA(5-) + 2 NADPH <=> CoA + (R)-mevalonate + 2 NADP(+)  (intracellular)
   Genes: hmgA or MetaCyc_GI2O_3106_MONOMER

5. (R)-Mevalonate:NAD+ oxidoreductase (CoA-acetylating), EC 1.1.1.88
   2 H(+) + 2 NADH(2-) + (3S)-3-hydroxy-3-methylglutaryl-CoA(5-) <=> CoA + (R)-mevalonate + 2 NAD(+)  (intracellular)
   Genes: hmgA

6. geranylgeranyl reductase, EC 1.3.1.83
   H(+) + Geranylgeranyl diphosphate + 3 NADPH <=> 3 NADP(+) + Phytyl diphosphate  (intracellular)
   Genes: MetaCyc_GI2O_701_MONOMER or MetaCyc_GI2O_702_MONOMER or MetaCyc_GI2O_1500_MONOMER

7. Isopentenyl-diphosphate delta3-delta2-isomerase, EC 5.3.3.2
   Dimethylallyl diphosphate <=> Isopentenyl diphosphate  (intracellular)
   Genes: fni or MetaCyc_GI2O_611_MONOMER

8. GPPSYN-RXN, EC 2.5.1.1, 2.5.1.10, 2.5.1.29
   Dimethylallyl diphosphate + Isopentenyl diphosphate <=> Geranyl diphosphate + diphosphate(3-)  (intracellular)
   Genes: MA_RS03185 or MetaCyc_GI2O_802_MONOMER or MetaCyc_GI2O_803_MONOMER or MetaCyc_GI2O_972_MONOMER or MetaCyc_GI2O_4060_MONOMER

9. Geranyl-diphosphate:isopentenyl-diphosphate geranyltrans-transferase, EC 2.5.1.1, 2.5.1.10, 2.5.1.29
   Geranyl diphosphate + Isopentenyl diphosphate <=> diphosphate(3-) + Farnesyl diphosphate  (intracellular)
   Genes: MA_RS03185 or MetaCyc_GI2O_802_MONOMER or MetaCyc_GI2O_803_MONOMER or MetaCyc_GI2O_972_MONOMER or MetaCyc_GI2O_4060_MONOMER

10. (2E,6E)-farnesyl-diphosphate:isopentenyl-diphosphate cistransferase (adding 8 isopentenyl units), EC 2.5.1.31
   Farnesyl diphosphate + 8 Isopentenyl diphosphate <=> 8 diphosphate(3-) + Undecaprenyl diphosphate  (intracellular)
   Genes: MA_RS09525 or MA_RS23015 or MetaCyc_GI2O_1022_MONOMER or MetaCyc_GI2O_1023_MONOMER or MetaCyc_GI2O_1025_MONOMER or MetaCyc_GI2O_1026_MONOMER or MetaCyc_GI2O_1850_MONOMER or MetaCyc_GI2O_3766_MONOMER or MetaCyc_GI2O_3906_MONOMER or MetaCyc_GI2O_3907_MONOMER or MetaCyc_GI2O_3909_MONOMER or MetaCyc_GI2O_3910_MONOMER

11. trans,trans-Farnesyl-diphosphate:isopentenyl-diphosphate farnesyltranstransferase, EC 2.5.1.29
   Farnesyl diphosphate + Isopentenyl diphosphate <=> diphosphate(3-) + Geranylgeranyl diphosphate  (intracellular)
   Genes: MA_RS03185

12. geranylgeranyl-diphosphate:isopentenyl-diphosphate cistransferase (adding 7 isopentenyl units), EC 2.5.1.89
   H(+) + Geranylgeranyl diphosphate + 7 Isopentenyl diphosphate <=> 7 diphosphate(3-) + tritrans,heptacis-undecaprenyl diphosphate  (intracellular)
   Genes: uppS

13. (2E,6E)-farnesyl-diphosphate:isopentenyl-diphosphate farnesyltranstransferase (adding 5 isopentenyl units), EC 2.5.1.90
   Farnesyl diphosphate + 5 Isopentenyl diphosphate <=> 5 diphosphate(3-) + all-trans-Octaprenyl diphosphate  (intracellular)
   Genes: MA_RS21655

Genes: MA_RS21100, MA_RS21095, MA_RS03165, MetaCyc_GI2O_609_MONOMER, hmgA, MetaCyc_GI2O_3106_MONOMER, fni, MetaCyc_GI2O_611_MONOMER, MA_RS03185, MetaCyc_GI2O_802_MONOMER, MetaCyc_GI2O_803_MONOMER, MetaCyc_GI2O_972_MONOMER, MetaCyc_GI2O_4060_MONOMER, MA_RS09525, MA_RS23015, MetaCyc_GI2O_1022_MONOMER, MetaCyc_GI2O_1023_MONOMER, MetaCyc_GI2O_1025_MONOMER, MetaCyc_GI2O_1026_MONOMER, MetaCyc_GI2O_1850_MONOMER, MetaCyc_GI2O_3766_MONOMER, MetaCyc_GI2O_3906_MONOMER, MetaCyc_GI2O_3907_MONOMER, MetaCyc_GI2O_3909_MONOMER, MetaCyc_GI2O_3910_MONOMER, MA_RS21655, uppS, MetaCyc_GI2O_701_MONOMER, MetaCyc_GI2O_702_MONOMER, MetaCyc_GI2O_1500_MONOMER